Exchange and demand reactions in an organism or community that the file does not name
Subsystem of iJL197 (jclachance/iJL208), a genome-scale metabolic model of an organism or community that the file does not name. It holds 1 reaction.

Boundary reactions, extracellular space, both ways: L-Rhamnose.